One subsystem of AGORA2 Vibrio mimicus CAIM 602, a genome-scale metabolic model of Vibrio mimicus CAIM 602, version 2.01: 17 reactions and 31 genes.

1. 5-Hydroxy-L-Tryptophan Decarboxy-Lyase, EC 4.1.1.28
   5-hydroxy-L-tryptophan + H+ -> CO2 + Serotonin  (cytosol)
   Genes: ppc or D908_RS10225
   MetaNetX MNXR95078

2. 5-Hydroxykynurenamine Decarboxy-Lyase, EC 4.1.1.28
   5-hydroxykynurenine + H+ -> 5-Hydroxykynurenamine + CO2  (cytosol)
   Genes: D908_RS10225 or ppc
   MetaNetX MNXR279

3. Acetyl Coenzyme A C-Acetyltransferase, EC 2.3.1.9
   2 Acetyl-CoA <-> Acetoacetyl-CoA + CoA  (cytosol)
   Genes: (D908_RS10740 or fadA or D908_RS05655 or D908_RS00770 or fadI) or (D908_RS00770 or D908_RS05655 or D908_RS10740)
   Rhea 21039; KEGG R00238; MetaNetX MNXR95194

4. anthranilate synthase, EC 4.1.3.27
   chorismate + L-glutamine -> anthranilate + L-glutamate + H+ + Pyruvate  (cytosol)
   Genes: 1259812.3.1988_2.peg or 1259812.3.1989_1.peg
   MetaNetX MNXR32743

5. anthranilate phosphoribosyltransferase, EC 2.4.2.18
   anthranilate + 5-Phospho-alpha-D-ribose 1-diphosphate -> Diphosphate + N-(5-Phospho-D-ribosyl)anthranilate  (cytosol)
   Genes: 1259812.3.1987_5.peg
   MetaNetX MNXR68365

6. phosphoribosylanthranilate isomerase, EC 5.3.1.24
   N-(5-Phospho-D-ribosyl)anthranilate <-> 1-(2-Carboxyphenylamino)-1-deoxy-D-ribulose 5-phosphate  (cytosol)
   Genes: 1259812.3.1986_9_6.peg
   MetaNetX MNXR4422

7. indole-3-glycerol-phosphate synthase, EC 4.1.1.48
   1-(2-Carboxyphenylamino)-1-deoxy-D-ribulose 5-phosphate + H+ -> C-(3-Indolyl)-glycerol 3-phosphate + CO2 + H2O  (cytosol)
   Genes: 1259812.3.1986_9_6.peg
   MetaNetX MNXR3091

8. tryptophan synthase (indoleglycerol phosphate), EC 4.2.1.20
   C-(3-Indolyl)-glycerol 3-phosphate + L-serine -> Glyceraldehyde 3-phosphate + H2O + L-tryptophan  (cytosol)
   Genes: 1259812.3.1984_10.peg or 1259812.3.1985_11.peg
   MetaNetX MNXR7565

9. (1S,2R)-1-C-(indol-3-yl)glycerol 3-phosphate, EC 4.2.1.20
   C-(3-Indolyl)-glycerol 3-phosphate <-> Glyceraldehyde 3-phosphate + Indole  (cytosol)
   Genes: (D908_RS09840 and D908_RS09845) or D908_RS07160
   MetaNetX MNXR9546

10. tryptophan synthase (indole), EC 4.2.1.122, 4.2.1.20
   Indole + L-serine -> H2O + L-tryptophan  (cytosol)
   Genes: (D908_RS09840 and D908_RS09845) or D908_RS07160

11. L-Tryptophan Decarboxy-Lyase, EC 4.1.1.28
   H+ + L-tryptophan -> CO2 + Tryptamine  (cytosol)
   Genes: ppc or D908_RS10225
   Rhea 30342; KEGG R00685; MetaNetX MNXR101250

12. Tryptophanase (L-tryptophan) irreversible
   H2O + L-tryptophan -> Indole + Ammonium + Pyruvate  (cytosol)
   Genes: D908_RS11300 or tnaA or D908_RS16375

13. anthranilate synthase 2, EC 4.1.3.27
   chorismate + Ammonium -> anthranilate + H2O + H+ + Pyruvate  (cytosol)
   Genes: (D908_RS09820 and D908_RS09825) or (D908_RS15810 or prpB)
   MetaNetX MNXR81688

14. 5-(2-Formylethyl)-4,6-dihydroxypicolinate: NADP+ Oxidoreductase
   5-(beta-Formylethyl)-4,6-dihydroxypicolinate + H2O + NADP+ <-> 5-(beta-Carboxyethyl)-4,6-dihydroxypicolinate + 2 H+ + NADPH  (cytosol)
   Genes: D908_RS12635 or DYA86_RS06820 or D908_RS02400 or asd

15. 5-(2-Formylethyl)-4,6-dihydroxypicolinate: NAD+ Oxidoreductase
   5-(beta-Formylethyl)-4,6-dihydroxypicolinate + H2O + NAD+ <-> 5-(beta-Carboxyethyl)-4,6-dihydroxypicolinate + 2 H+ + NADH  (cytosol)
   Genes: DYA86_RS06820 or D908_RS12635 or asd or D908_RS02400

16. Catalase, EC 1.11.1.6
   2 3-hydroxyanthranilate + 4 O2 -> Cinnavalininate + 2 Hydrogen peroxide + 4 H+ + 2 superoxide  (cytosol)
   Genes: D908_RS15505 or katE1 or D908_RS15385
   KEGG R02670

17. Picolinic Acid Decarboxylase, EC 4.1.1.45
   cis,cis-2-amino-3-(3-oxoprop-1-enyl)but-2-enedioate + H+ -> 2-aminomuconate 6-semialdehyde(1-) + CO2  (cytosol)
   Genes: pckA
   Rhea 16560; KEGG R04323; MetaNetX MNXR102410

Genes: ppc, D908_RS10225, D908_RS10740, fadA, D908_RS05655, D908_RS00770, fadI, 1259812.3.1987_5.peg, 1259812.3.1988_2.peg, 1259812.3.1989_1.peg, D908_RS09820, D908_RS09825, D908_RS15810, prpB, D908_RS12635, DYA86_RS06820, D908_RS02400, asd, D908_RS15505, katE1, D908_RS15385, 1259812.3.1986_9_6.peg, pckA, D908_RS11300, tnaA, D908_RS16375, 1259812.3.1984_10.peg, 1259812.3.1985_11.peg, D908_RS09840, D908_RS09845, D908_RS07160

Subsystem: Tryptophan metabolism